One subsystem of Path2Models BMID000000140881, a genome-scale metabolic model of Ilyobacter polytropus (strain DSM 2926 / CuHBu1): 2 reactions and 5 genes.
The model assigns no subsystems; reactions are grouped by the KEGG pathway of their KEGG reaction, so a group may be only a fragment of its pathway. Arrows are two-way because the pipeline did not curate directions.

1. L-Phenylalanine:2-oxoglutarate aminotransferase, EC 2.6.1.1, 2.6.1.24, 2.6.1.42, 2.6.1.5, 2.6.1.57, 2.6.1.58, 2.6.1.60, 2.6.1.7, 2.6.1.9
   2-oxoglutarate + L-phenylalanine ⇌ keto-phenylpyruvate + L-glutamate  (intracellular)
   Genes: Ilyop_2409 or Ilyop_1685 or Ilyop_2702 or Ilyop_1756 or Ilyop_2504

2. L-phenylalanine:pyruvate aminotransferase, EC 2.6.1.58
   pyruvate + L-phenylalanine ⇌ keto-phenylpyruvate + L-alanine zwitterion  (intracellular)
   Genes: Ilyop_1685 or Ilyop_1756 or Ilyop_2409 or Ilyop_2504 or Ilyop_2702

Subsystem: Tropane, piperidine and pyridine alkaloid biosynthesis